Pathway: Pinene, camphor and geraniol degradation - Enterobacter hormaechei subsp. hoffmannii ECNIH3
KEGG pathway ecla00907
Organism: Enterobacter hormaechei subsp. hoffmannii ECNIH3 (Prokaryotes > Bacteria > Enterobacteria > Enterobacter)
The steps and any description are KEGG's general ones. This genome's genes are matched to them by orthology.
Class: Metabolism > Metabolism of terpenoids and polyketides

Reactions
- Geraniol => Geranial. Geraniol + NADP+ <=> Geranial + NADPH + H+ (R03581, EC 1.1.1.183). Catalysed by alcohol/geraniol dehydrogenase (NADP+): ECNIH3_19590.
- 7-Methyl-3-oxo-6-octenoyl-CoA => 5-Methylhex-4-enoyl-CoA. 7-Methyl-3-oxo-6-octenoyl-CoA + CoA <=> 5-Methylhex-4-enoyl-CoA + Acetyl-CoA (R08091, EC 2.3.1.16). Catalysed by acetyl-CoA acyltransferase: fadI (ECNIH3_15305), fadA (ECNIH3_21115).
- (2E)-5-Methylhexa-2,4-dienoyl-CoA => 3-Hydroxy-5-methylhex-4-enoyl-CoA. (2E)-5-Methylhexa-2,4-dienoyl-CoA + H2O <=> 3-Hydroxy-5-methylhex-4-enoyl-CoA (R08093, EC 4.2.1.17). Catalysed by enoyl-CoA hydratase: ECNIH3_10090; 3-hydroxyacyl-CoA dehydrogenase / enoyl-CoA hydratase / 3-hydroxybutyryl-CoA epimerase: fadJ (ECNIH3_15300); 3-hydroxyacyl-CoA dehydrogenase / enoyl-CoA hydratase / 3-hydroxybutyryl-CoA epimerase / enoyl-CoA isomerase: fadB (ECNIH3_21110).
- 3-Hydroxy-5-methylhex-4-enoyl-CoA => 5-Methyl-3-oxo-4-hexenoyl-CoA. 3-Hydroxy-5-methylhex-4-enoyl-CoA + NAD+ <=> 5-Methyl-3-oxo-4-hexenoyl-CoA + NADH + H+ (R08094, EC 1.1.1.35). Catalysed by 3-hydroxyacyl-CoA dehydrogenase / enoyl-CoA hydratase / 3-hydroxybutyryl-CoA epimerase: fadJ; 3-hydroxyacyl-CoA dehydrogenase / enoyl-CoA hydratase / 3-hydroxybutyryl-CoA epimerase / enoyl-CoA isomerase: fadB.
- 5-Methyl-3-oxo-4-hexenoyl-CoA => 3-Methylcrotonyl-CoA. 5-Methyl-3-oxo-4-hexenoyl-CoA + CoA <=> 3-Methylcrotonyl-CoA + Acetyl-CoA (R08095, EC 2.3.1.16). Catalysed by acetyl-CoA acyltransferase: fadI, fadA.
- cis-2-Methyl-5-isopropylhexa-2,5-dienoyl-CoA => 3-Hydroxy-2,6-dimethyl-5-methylene-heptanoyl-CoA. cis-2-Methyl-5-isopropylhexa-2,5-dienoyl-CoA + H2O <=> 3-Hydroxy-2,6-dimethyl-5-methylene-heptanoyl-CoA (R06411, EC 4.2.1.17). Catalysed by enoyl-CoA hydratase: ECNIH3_10090; 3-hydroxyacyl-CoA dehydrogenase / enoyl-CoA hydratase / 3-hydroxybutyryl-CoA epimerase: fadJ; 3-hydroxyacyl-CoA dehydrogenase / enoyl-CoA hydratase / 3-hydroxybutyryl-CoA epimerase / enoyl-CoA isomerase: fadB.
- trans-2-Methyl-5-isopropylhexa-2,5-dienoyl-CoA => 3-Hydroxy-2,6-dimethyl-5-methylene-heptanoyl-CoA. trans-2-Methyl-5-isopropylhexa-2,5-dienoyl-CoA + H2O <=> 3-Hydroxy-2,6-dimethyl-5-methylene-heptanoyl-CoA (R06412, EC 4.2.1.17). Catalysed by enoyl-CoA hydratase: ECNIH3_10090; 3-hydroxyacyl-CoA dehydrogenase / enoyl-CoA hydratase / 3-hydroxybutyryl-CoA epimerase: fadJ; 3-hydroxyacyl-CoA dehydrogenase / enoyl-CoA hydratase / 3-hydroxybutyryl-CoA epimerase / enoyl-CoA isomerase: fadB.
- Nerol => cis-Citral. Nerol + NADP+ <=> cis-Citral + NADPH + H+ (R08083, EC 1.1.1.183). Catalysed by alcohol/geraniol dehydrogenase (NADP+): ECNIH3_19590.
